Efferocytosis - Klebsiella sp. M5al
KEGG pathway klm04148
Organism: Klebsiella sp. M5al (Prokaryotes > Bacteria > Enterobacteria > Klebsiella)
Projected from a reference pathway through KEGG orthologs, so not all of it need apply to this organism.
Only part of this genome's gene assignments is listed here.
Class: Cellular Processes > Transport and catabolism

[Genes]
BWI76_24175: ornithine decarboxylase [K01581; EC 4.1.1.17]
